One subsystem of blankName (QuantitativeBiology/ai-hackathon-humangem), a genome-scale metabolic model of Homo sapiens: 4157 reactions and 563 genes (part 15 of 21).

- Na+ [cytosol] + NH4+ [extracellular] <-> Na+ [extracellular] + NH4+ [cytosol]. Sodium/Ammonium Proton Antiporter, encoded by SLC9A3 or SLC9A1 or SLC9A2. PMID 10444453, 12845533, 2536298, 2581505, 7631746, 8199403, 8595899. MetaNetX MNXR101916.
- H+ [extracellular] + NH4+ [cytosol] <-> H+ [cytosol] + NH4+ [extracellular]. Transport of Ammonium ion via Proton Antiport (EC 2.7.4.6), encoded by RHAG or RHBG. PMID 10444453, 11024028, 12920597, 1417776, 14966114, 15284342, 8595899. MetaNetX MNXR101951.
- NH4+ [cytosol] <-> NH4+ [nucleus]. Transport of Ammonium ion, Nuclear, no gene assigned. Rhea 28750, 28747; MetaNetX MNXR101950.
- NH4+ [cytosol] <-> NH4+ [peroxisome]. Transport of Ammonium ion, Peroxisomal (EC 2.7.4.6), no gene assigned. Rhea 28750, 28747; MetaNetX MNXR101950.
- octanoyl-CoA [cytosol] <-> octanoyl-CoA [peroxisome]. Fatty Acid Intracellular Transport, no gene assigned. MetaNetX MNXR102138.
- 4-oxo-13-cis-retinoate [cytosol] <-> 4-oxo-13-cis-retinoate [nucleus]. 4-Oxo-Retinoic Acid Transport, Nuclear, no gene assigned. PMID 1503811. MetaNetX MNXR102214.
- 13-cis-oxo-retinoate [cytosol] <-> 13-cis-oxo-retinoate [nucleus]. 13-Cis-4-Oxo-Retinoic Acid Transport, Nuclear, no gene assigned. PMID 1503811. MetaNetX MNXR102215.
- oxalate [peroxisome] -> oxalate [cytosol]. Oxalate Transport Out of Peroxisome (EC 4.1.1.23), no gene assigned. PMID 15240345. MetaNetX MNXR102238.
- phosphatidate-LD-TAG pool [cytosol] <-> phosphatidate-LD-TAG pool [endoplasmic reticulum]. Phosphatidate Scramblase, no gene assigned. PMID 10856717. MetaNetX MNXR102388.
- phosphatidate-LD-TAG pool [cytosol] <-> phosphatidate-LD-TAG pool [Golgi apparatus]. Phosphatidate Scramblase, no gene assigned. PMID 10856717. MetaNetX MNXR102388.
- phosphatidate-LD-TAG pool [cytosol] <-> phosphatidate-LD-TAG pool [nucleus]. Phosphatidate Transport, Nuclear, no gene assigned. MetaNetX MNXR102388.
- ATP [cytosol] + H2O [cytosol] + PC-LD pool [mitochondria] -> ADP [cytosol] + H+ [cytosol] + PC-LD pool [cytosol] + Pi [cytosol]. Phosphatidylcholine Flippase (EC 3.6.3.1), encoded by ATP10A. PMID 10856717, 11353404. MetaNetX MNXR102401.
- ATP [cytosol] + H2O [cytosol] + PC-LD pool [cytosol] -> ADP [cytosol] + H+ [cytosol] + PC-LD pool [extracellular] + Pi [cytosol]. MAR00476, encoded by ABCB4 or ABCA1. PMID 16858612. MetaNetX MNXR102419.
- PC-LD pool [cytosol] <-> PC-LD pool [Golgi apparatus]. MAR00734, no gene assigned.
- PC-LD pool [cytosol] -> PC-LD pool [extracellular]. Transport of Phosphatidylcholine, no gene assigned. MetaNetX MNXR102406. https://books.google.se/books/about/Advanced_Nutrition_and_Human_Metabolism.html?id=6CBrPX8oIX8C Sareen S. Gropper, jack L. Smith, James L. Groff (2009) Wadaworth cengage learning, Advanced nutrition and human metabolism, 5th edition, page 142-148.
- PC-LD pool [cytosol] <-> PC-LD pool [nucleus]. Phosphatidylcholine Scramblase, no gene assigned.
- Pi [endoplasmic reticulum] <-> Pi [cytosol]. Phosphate Transport, Endoplasmic Reticulum, encoded by SLC37A4. PMID 11879177. Rhea 32826, 32823; MetaNetX MNXR102871.
- Pi [cytosol] <-> Pi [peroxisome]. Phosphate Transporter, Peroxisome (EC 2.4.1.198), no gene assigned. Rhea 32826, 32823; MetaNetX MNXR102871.
- 2(S)-pristanal [peroxisome] <-> 2(S)-pristanal [cytosol]. Transport of Pristanal, Peroxisomal, no gene assigned. MetaNetX MNXR103182.
- (2S)-pristanic acid [peroxisome] <-> (2S)-pristanic acid [cytosol]. Transport of Pristanic Acid, Peroxisomal (EC 1.13.11.27), no gene assigned. MetaNetX MNXR103185.
- ATP [cytosol] + H2O [cytosol] + (2S)-pristanic acid [cytosol] -> ADP [cytosol] + H+ [cytosol] + Pi [cytosol] + (2S)-pristanic acid [extracellular]. Transport (ATP-Dependent) into Extracellular Space, no gene assigned. PMID 9831619, 5555776, 23104810.
- pyridoxamine-phosphate [cytosol] <-> pyridoxamine-phosphate [mitochondria]. Pyridoxamine 5'-Phosphate Transport via Diffusion, Mitochondrial, no gene assigned. PMID 6263901, 7174673. MetaNetX MNXR103356.
- pyridoxal-phosphate [cytosol] <-> pyridoxal-phosphate [mitochondria]. Pyridoxal 5'-Phosphate Transport via Diffusion, Mitochondrial, no gene assigned. PMID 6263901, 7174673. MetaNetX MNXR103359.
- 13-cis-retinoate [cytosol] <-> 13-cis-retinoate [nucleus]. 13-Cis-Retinoic Acid Transport, Nuclear (EC 2.4.2.2), no gene assigned. PMID 1503811. MetaNetX MNXR103427.
- retinyl-ester [cytosol] -> retinyl-ester [extracellular]. Fatty Acid Retinol Efflux, no gene assigned. PMID 1503811. MetaNetX MNXR103996.
- Fatty Acid 9-Cis-Retinol [cytosol] -> Fatty Acid 9-Cis-Retinol [extracellular]. Fatty Acid Retinol Efflux (9-Cis), no gene assigned. PMID 1503811. MetaNetX MNXR103997.
- Protein-Linked Serine Or Threonine Residue (O-Glycosylation Site) [Golgi apparatus] <-> Protein-Linked Serine Or Threonine Residue (O-Glycosylation Site) [lysosome]. Ser/Thr Transport (from Golgi to Lysosome), no gene assigned. PMID 10811962, 11161786. MetaNetX MNXR104656.
- 3 H2O [extracellular] + thiamin-PPP [cytosol] -> 3 H2O [cytosol] + thiamin-PPP [extracellular]. Thiamine Triphosphate Transport in via Anion Antiport, encoded by SLC19A1. PMID 10542220, 14770311. MetaNetX MNXR104826.
- (5Z,8Z,11Z,14Z,17Z)-eicosapentaenoyl-CoA [cytosol] <-> (5Z,8Z,11Z,14Z,17Z)-eicosapentaenoyl-CoA [peroxisome]. Fatty Acid Intracellular Transport, no gene assigned. MetaNetX MNXR104902.
- 26-hydroxycholesterol [endoplasmic reticulum] <-> 26-hydroxycholesterol [mitochondria]. 27 Hydroxy Cholesterol Transport, no gene assigned. MetaNetX MNXR105232.
- 26-hydroxycholesterol [mitochondria] <-> 26-hydroxycholesterol [cytosol]. Transport of 26-Hydroxycholesterol, Intracellular, no gene assigned.
- 26-hydroxycholesterol [cytosol] -> 26-hydroxycholesterol [extracellular]. Transport of 26-Hydroxycholesterol, Extracellular Space, within Lipoproteins, no gene assigned. PMID 10998465.
- 5beta-cholestane-3alpha,7alpha-diol [cytosol] <-> 5beta-cholestane-3alpha,7alpha-diol [endoplasmic reticulum]. Lipid, Flip-Flop Intracellular Transport, no gene assigned. PMID 12840657. MetaNetX MNXR105233.
- 7alpha,12alpha-dihydroxycholest-4-en-3-one [mitochondria] <-> 7alpha,12alpha-dihydroxycholest-4-en-3-one [endoplasmic reticulum]. Lipid, Flip-Flop Intracellular Transport, no gene assigned. PMID 12840657. MetaNetX MNXR105235.
- 7alpha,12alpha-dihydroxycholest-4-en-3-one [endoplasmic reticulum] + ATP [endoplasmic reticulum] + H2O [endoplasmic reticulum] -> 7alpha,12alpha-dihydroxycholest-4-en-3-one [cytosol] + ADP [endoplasmic reticulum] + H+ [endoplasmic reticulum] + Pi [endoplasmic reticulum]. MAR01592, no gene assigned. PMID 12543708. MetaNetX MNXR105428.
- 7alpha,12alpha-dihydroxycholest-4-en-3-one [cytosol] <-> 7alpha,12alpha-dihydroxycholest-4-en-3-one [endoplasmic reticulum]. MAR01593, no gene assigned. PMID 12543708. MetaNetX MNXR105235.
- 7alpha,12alpha-dihydroxycholest-4-en-3-one [cytosol] + ATP [cytosol] + H2O [cytosol] -> ADP [cytosol] + H+ [cytosol] + Pi [cytosol] + 7alpha,12alpha-dihydroxycholest-4-en-3-one [extracellular]. Transport of 7Alpha, 12Alpha-Dihydroxycholest-4-En-3-One, Active Transport, encoded by ABCB11 or ABCC3 or ABCC11. PMID 19498215.
- cholesterol-ester pool [extracellular] <-> cholesterol-ester pool [cytosol]. Cholesterol Ester Transporter, no gene assigned. PMID 12840657. MetaNetX MNXR105236.
- Cholesterol Ester [extracellular] <-> Cholesterol Ester [cytosol]. Cholesterol Ester Transporter, no gene assigned. PMID 12840657. MetaNetX MNXR105238.
- cholest-5-ene-3beta,7alpha,24(S)-triol [endoplasmic reticulum] <-> cholest-5-ene-3beta,7alpha,24(S)-triol [cytosol]. 24 Trihydroxy Cholesterol Transport (EC 6.2.1.7), no gene assigned. MetaNetX MNXR105239.
- cholest-5-ene-3beta,7alpha,24(S)-triol [cytosol] <-> cholest-5-ene-3beta,7alpha,24(S)-triol [extracellular]. 24 Trihydroxy Cholesterol Transport (EC 6.2.1.7), no gene assigned. MetaNetX MNXR105239.
- cholest-5-ene-3beta,7alpha,25-triol [endoplasmic reticulum] <-> cholest-5-ene-3beta,7alpha,25-triol [cytosol]. 25 Trihydroxy Cholesterol Transport (EC 6.2.1.7), no gene assigned. MetaNetX MNXR105240.
- cholest-5-ene-3beta,7alpha,25-triol [cytosol] <-> cholest-5-ene-3beta,7alpha,25-triol [extracellular]. 25 Trihydroxy Cholesterol Transport (EC 6.2.1.7), no gene assigned. MetaNetX MNXR105240.
- cholest-5-ene-3beta,7alpha,27-triol [endoplasmic reticulum] <-> cholest-5-ene-3beta,7alpha,27-triol [cytosol]. 27 Trihydroxy Cholesterol Transport, no gene assigned. MetaNetX MNXR105241.
- cholest-5-ene-3beta,7alpha,27-triol [cytosol] <-> cholest-5-ene-3beta,7alpha,27-triol [extracellular]. 27 Trihydroxy Cholesterol Transport, no gene assigned. MetaNetX MNXR105241.
- arachidonate [lysosome] -> arachidonate [endoplasmic reticulum]. Transport Reaction, no gene assigned. PMID 11023036, 12739169, 12856180, 12883891, 1554704, 18021224, 4553030, 793184, 8725559, 8781017. MetaNetX MNXR95918.
- palmitate [lysosome] -> palmitate [endoplasmic reticulum]. Transport Reaction, no gene assigned. PMID 11023036, 12739169, 12856180, 12883891, 1554704, 18021224, 4553030, 793184, 8725559, 8781017.
- stearidonic acid [lysosome] -> stearidonic acid [endoplasmic reticulum]. Solute Carrier Family 27 (Fatty Acid Transporter), Member 5 Tcdb:4.C.1.1.5 Tcdb:4.C.1.1.8, encoded by SLC27A5. PMID 11023036, 12739169, 12856180, 12883891, 1554704, 18021224, 4553030, 793184, 8725559, 8781017. MetaNetX MNXR104604.
- linoleate [lysosome] -> linoleate [endoplasmic reticulum]. Vesicular Transport, no gene assigned. PMID 11023036, 12739169, 12856180, 12883891, 1554704, 18021224, 4553030, 793184, 8725559, 8781017. MetaNetX MNXR101107.
- lanosterol [endoplasmic reticulum] -> lanosterol [peroxisome]. Postulated Transport Reaction, no gene assigned. PMID 11023036, 12739169, 12856180, 12883891, 1554704, 18021224, 4553030, 793184, 8725559, 8781017. MetaNetX MNXR101014.
- choloyl-CoA [endoplasmic reticulum] <-> choloyl-CoA [cytosol]. Postulated Transport Reaction, no gene assigned. PMID 10884298, 6469982. MetaNetX MNXR105412.
- 25(R)DHCA-CoA [endoplasmic reticulum] + ATP [endoplasmic reticulum] + H2O [endoplasmic reticulum] -> 25(R)DHCA-CoA [peroxisome] + ADP [endoplasmic reticulum] + H+ [endoplasmic reticulum] + Pi [endoplasmic reticulum]. Postulated Transport Reaction, no gene assigned. PMID 12543708, 17034878. MetaNetX MNXR105423.
- ATP [peroxisome] + H2O [peroxisome] + taurocholate [peroxisome] -> ADP [peroxisome] + H+ [peroxisome] + Pi [peroxisome] + taurocholate [extracellular]. Vesicular Transport, no gene assigned. PMID 12663868, 14716480, 15209530, 15297262, 1599411, 17416343, 9068608. Rhea 50053, 50052; MetaNetX MNXR104744.
- 3alpha,7alpha-dihydroxy-5beta-cholest-24-enoyl-CoA [mitochondria] <-> 3alpha,7alpha-dihydroxy-5beta-cholest-24-enoyl-CoA [cytosol]. Postulated Transport Reaction, no gene assigned. PMID 10884298, 6469982.
- ATP [peroxisome] + H2O [peroxisome] + taurochenodeoxycholate [peroxisome] -> ADP [peroxisome] + H+ [peroxisome] + Pi [peroxisome] + taurochenodeoxycholate [extracellular]. Vesicular Transport, no gene assigned. PMID 15297262, 17416343. Rhea 50065, 50064; MetaNetX MNXR105431.
- gamma-linolenate [lysosome] -> gamma-linolenate [endoplasmic reticulum]. Vesicular Transport (EC 3.1.1.13), no gene assigned. PMID 11023036, 12739169, 12856180, 12883891, 1554704, 18021224, 4553030, 793184, 8725559, 8781017. MetaNetX MNXR101114.
- oleate [lysosome] -> oleate [endoplasmic reticulum]. Vesicular Transport (EC 3.1.1.13), no gene assigned. PMID 11023036, 12739169, 12856180, 12883891, 1554704, 18021224, 4553030, 793184, 8725559, 8781017. MetaNetX MNXR99110.
- palmitolate [lysosome] -> palmitolate [endoplasmic reticulum]. Vesicular Transport (EC 3.1.1.13), no gene assigned. PMID 11023036, 12739169, 12856180, 12883891, 1554704, 18021224, 4553030, 793184, 8725559, 8781017. MetaNetX MNXR99102.
- linolenate [lysosome] -> linolenate [endoplasmic reticulum]. Vesicular Transport, no gene assigned. PMID 11023036, 12739169, 12856180, 12883891, 1554704, 18021224, 4553030, 793184, 8725559, 8781017. MetaNetX MNXR101110.
- dihomo-gamma-linolenate [lysosome] -> dihomo-gamma-linolenate [endoplasmic reticulum]. Vesicular Transport, no gene assigned. PMID 11023036, 12739169, 12856180, 12883891, 1554704, 18021224, 4553030, 793184, 8725559, 8781017. MetaNetX MNXR97504.
- formaldehyde [extracellular] <-> formaldehyde [cytosol]. Free Diffusion (EC 4.2.1.1), no gene assigned. PMID 10938543, 11493685, 12713833, 12747791, 14640555, 17259996, 17504134, 17826101, 7011879, 7672338. MetaNetX MNXR99238.
- formaldehyde [cytosol] <-> formaldehyde [mitochondria]. MAR08532, no gene assigned. MetaNetX MNXR99281.
- formaldehyde [cytosol] <-> formaldehyde [peroxisome]. MAR03867, no gene assigned.
- formaldehyde [cytosol] <-> formaldehyde [lysosome]. MAR08531, no gene assigned. MetaNetX MNXR99270.
- Pi [cytosol] -> Pi [extracellular]. Facilitated Diffusion (EC 4.2.1.1), encoded by XPR1. PMID 10938543, 11493685, 12713833, 12747791, 14640555, 17259996, 17504134, 17826101, 7011879, 7672338. Rhea 32824, 32823; MetaNetX MNXR102871.
- thioredoxin [cytosol] -> thioredoxin [mitochondria]. Active Transport (EC 3.4.19.9), no gene assigned. PMID 12930836, 16288981, 911815. MetaNetX MNXR104924.
- palmitoleoyl-CoA [cytosol] <-> palmitoleoyl-CoA [mitochondria]. Postulated Transport Reaction (EC 2.3.1.86), no gene assigned. MetaNetX MNXR105477.
- GSH [cytosol] -> GSH [extracellular]. Utilized Transport (EC 1.8.1.9), no gene assigned. PMID 15845416. MetaNetX MNXR100449.
- ATP [cytosol] + H2O [cytosol] + Gm4-Pool [cytosol] -> ADP [cytosol] + H+ [cytosol] + Pi [cytosol] + Gm4-Pool [extracellular]. ATP-Binding Cassette (ABC) Tcdb:3.A.1.211.1 (EC 1.3.1.27), encoded by ABCA1. PMID 16858612. MetaNetX MNXR105497.
- gamma-linolenoyl-CoA [cytosol] <-> gamma-linolenoyl-CoA [endoplasmic reticulum]. Utilized Transport, no gene assigned. PMID 10049700, 10574970, 11389679, 11557028, 11564694, 12824232, 12930836, 14574404, 16288981, 911815. MetaNetX MNXR101111.
- dihomo-gamma-linolenoyl-CoA [cytosol] <-> dihomo-gamma-linolenoyl-CoA [endoplasmic reticulum]. Utilized Transport, no gene assigned. PMID 10049700, 10574970, 11389679, 11557028, 11564694, 12824232, 12930836, 14574404, 16288981, 911815. MetaNetX MNXR106330.
- O-acetylcarnitine [peroxisome] <-> O-acetylcarnitine [cytosol]. Transport of Acetylcarnitine from Peroxisomes to Cytosol, encoded by SLC25A20. PMID 10486279, 11257506. MetaNetX MNXR95412.
- O-acetylcarnitine [cytosol] <-> O-acetylcarnitine [mitochondria]. O-Acetylcarnintine Transport into Mitochondria via Diffusion (EC 3.1.3.2), encoded by SLC25A20. PMID 14598172, 977593. MetaNetX MNXR95412.
- Na+ [cytosol] + O-acetylcarnitine [cytosol] <-> Na+ [extracellular] + O-acetylcarnitine [extracellular]. Transport of O-Acetylcarnitine, encoded by SLC22A5.
- O-acetylcarnitine [extracellular] <-> O-acetylcarnitine [cytosol]. Transport of Acetyl Carnitine, no gene assigned.
- 4,8-dimethylnonanoylcarnitine [peroxisome] <-> 4,8-dimethylnonanoylcarnitine [cytosol]. Transport of Dimethylnonanoylcarnitine from Peroxisomes to Cytosol, encoded by SLC25A20. PMID 11001805, 10486279, 11257506. MetaNetX MNXR96433.
- (4Z,7Z,10Z,13Z,16Z)-docosapentaenoyl-CoA [cytosol] + ATP [cytosol] + H2O [cytosol] -> (4Z,7Z,10Z,13Z,16Z)-docosapentaenoyl-CoA [peroxisome] + ADP [cytosol] + H+ [cytosol] + Pi [cytosol]. Transport of Docosapentenoylcoa into Peroxisomes., encoded by ABCD1 and ABCD2. PMID 18854420. MetaNetX MNXR97195.
- ATP [cytosol] + H2O [cytosol] + 13-Docosenoyl Coenzyme A [cytosol] -> ADP [cytosol] + H+ [cytosol] + Pi [cytosol] + 13-Docosenoyl Coenzyme A [peroxisome]. Transport of 13-Docosenoylcoa into Peroxisomes, encoded by ABCD1 and ABCD2. PMID 18854420.
- ATP [cytosol] + docosanoyl-CoA [cytosol] + H2O [cytosol] -> ADP [cytosol] + docosanoyl-CoA [peroxisome] + H+ [cytosol] + Pi [cytosol]. Transport of Behenoylcoa into Peroxisomes, encoded by ABCD1 and ABCD2. PMID 18854420. MetaNetX MNXR97683.
- (15Z)-tetracosenoyl-CoA [cytosol] + ATP [cytosol] + H2O [cytosol] -> (15Z)-tetracosenoyl-CoA [peroxisome] + ADP [cytosol] + H+ [cytosol] + Pi [cytosol]. Transport of Nervonylcoa into Peroxisomes, encoded by ABCD1 and ABCD2. PMID 18854420. MetaNetX MNXR102021.
- ATP [cytosol] + 2 H2O [cytosol] + 3(S)-Phytanoyl Coenzyme A [cytosol] -> ADP [cytosol] + CoA [cytosol] + H+ [cytosol] + Pi [cytosol] + Dibenzo[A,L]Pyrene-11,12-Diol [peroxisome]. Transport of Phytanoylcoa from Cytosol to Peroxisomes., encoded by ABCD3. PMID 24333844, 33500543. MetaNetX MNXR104292.
- (6Z,9Z,12Z,15Z)-octadecatetraenoyl-CoA [cytosol] + ATP [cytosol] + H2O [cytosol] -> ADP [cytosol] + H+ [cytosol] + Pi [cytosol] + (6Z,9Z,12Z,15Z)-octadecatetraenoyl-CoA [peroxisome]. Transport of Stearidonylcoa into Peroxisomes., encoded by ABCD1. PMID 17039367. MetaNetX MNXR104601.
- H+ [extracellular] + D-alanyl-D-alanine [extracellular] -> H+ [cytosol] + D-alanyl-D-alanine [cytosol]. Transport of Alanylalanine by the Apical Pept1 Amino Acid Transporters, encoded by SLC15A1. PMID 7858848, 14965252, 14977407, 10330047. MetaNetX MNXR95676.
- H+ [extracellular] + carnosine [extracellular] -> carnosine [cytosol] + H+ [cytosol]. Transport of L-Carnosine by the Apical Pept1 Amino Acid Transporters, encoded by SLC15A1. PMID 7858848, 14965252, 14977407, 10330047. Rhea 64405, 64404; MetaNetX MNXR96451.
- carnosine [extracellular] <-> carnosine [cytosol]. Transport of Carnosine, no gene assigned.
- carnosine [lysosome] -> carnosine [cytosol]. Transport of L-Carnosine by Hpt3 Or Hpt4 Peptide Transporter, encoded by SLC15A3 or SLC15A4. PMID 16289537, 12905028, 17681807. MetaNetX MNXR96453.
- Glycyl-Glycine [extracellular] -> Glycyl-Glycine [cytosol]. Transport of Glycyl-Glycine by the Apical Pept1 Amino Acid Transporters, encoded by SLC15A1. PMID 7858848, 14965252, 14977407, 10330047. MetaNetX MNXR100346.
- H+ [extracellular] + Glycyl-Phenylalanine [extracellular] -> H+ [cytosol] + Glycyl-Phenylalanine [cytosol]. Transport of Glycylphenylalanine by the Apical Pept1 Amino Acid Transporters, encoded by SLC15A1. PMID 7858848, 14965252, 14977407, 10330047. MetaNetX MNXR100358.
- H+ [extracellular] + Glycylsarcosine [extracellular] -> H+ [cytosol] + Glycylsarcosine [cytosol]. Transport of Glycylsarcosine by the Apical Pept1 Amino Acid Transporters, encoded by SLC15A1. PMID 7858848, 14965252, 14977407, 10330047. MetaNetX MNXR100362.
- H+ [lysosome] + histidine [lysosome] -> H+ [cytosol] + histidine [cytosol]. Transport of L-Histidine by Hpt3 Or Hpt4 Peptide Transporters, encoded by SLC15A3 or SLC15A4. PMID 16289537, 12905028, 17681807. MetaNetX MNXR100645.
- 2 5(S)-HPETE [cytosol] <-> 2 5(S)-HPETE [endoplasmic reticulum]. Transport of 5-HPETE into the Enterocytes, encoded by FABP1. PMID 9555061, 18511927, 9054409, 9082452, 19019918. MetaNetX MNXR100689. https://doi.org/doi:10.7282/T3VX0GPX
- H+ [extracellular] + Leucyl-Glycine [extracellular] -> H+ [cytosol] + Leucyl-Glycine [cytosol]. Transport of Leucylglycine by the Apical Pept1 Amino Acid Transporters, encoded by SLC15A1. PMID 7858848, 14965252, 14977407, 10330047. MetaNetX MNXR101043.
- alpha-tocopherol [cytosol] + ATP [cytosol] + H2O [cytosol] -> ADP [cytosol] + alpha-tocopherol [extracellular] + H+ [cytosol] + Pi [cytosol]. Efflux of Alpha-Tocopherol into the Lyphatics in Chylomicrons, encoded by ABCA1. PMID 15213020, 17320165. MetaNetX MNXR105204.
- D-3-amino-isobutanoate [cytosol] <-> D-3-amino-isobutanoate [mitochondria]. Transport of 3Aib_D into Mitochondria, no gene assigned. MetaNetX MNXR94852. no transporter could be identified, so diffusion is assumed.
- SAH [mitochondria] <-> SAH [cytosol]. Diffusion of S-Adenosyl-L-Homocysteine, no gene assigned. PMID 8283303. MetaNetX MNXR95626.
- ubiquinone [extracellular] <-> ubiquinone [cytosol]. Transport of Q10, no gene assigned. MetaNetX MNXR97066.
- dATP [cytosol] -> dATP [mitochondria]. Transport of dATP into Mitochondria, no gene assigned. PMID 16816105, 17403938. MetaNetX MNXR97176.
- DHAP [mitochondria] -> DHAP [cytosol]. Transport of Dihydroxyacetone Phosphate into Cytosol, no gene assigned. MetaNetX MNXR97366.
- DHAP [cytosol] <-> DHAP [peroxisome]. MAR04393, no gene assigned. PMID 17045662. MetaNetX MNXR97366.
- DHAP [extracellular] <-> DHAP [cytosol]. Transport of Dihydroxyacetone Phosphate, no gene assigned.
- H2O + FMN -> Pi + riboflavin in the extracellular. Acid Phosphatase (FMN), Extracellular, encoded by ALPI. Rhea 35588, 35587; MetaNetX MNXR95393.
- riboflavin [cytosol] <-> riboflavin [extracellular]. MAR06505, no gene assigned. Rhea 35018, 35015; MetaNetX MNXR104033.
- ATP [cytosol] + H2O [cytosol] + riboflavin [extracellular] -> ADP [cytosol] + H+ [cytosol] + Pi [cytosol] + riboflavin [cytosol]. MAR08730, encoded by SLC52A3. Rhea 61353, 61352; MetaNetX MNXR104031.
- ATP [cytosol] + H2O [cytosol] + riboflavin [cytosol] -> ADP [cytosol] + H+ [cytosol] + Pi [cytosol] + riboflavin [extracellular]. Secretion of Riboflavin, encoded by SLC52A1 or SLC52A2. PMID 21854757, 20463145, 8504119. Rhea 61353, 61352; MetaNetX MNXR104032. https://doi.org/10.1258/000456306775141713 chapter 12, page 291-292
- H+ [cytosol] + K+ [extracellular] <-> H+ [extracellular] + K+ [cytosol]. K Transport, no gene assigned. MetaNetX MNXR100939.
- NAD+ [cytosol] <-> NAD+ [mitochondria]. Transport of NAD into Mitochondria, no gene assigned. MetaNetX MNXR101900.
- H2O + pantetheine -> pantothenate + cysteamine in the extracellular. (R)-Pantetheine Amidohydrolase, no gene assigned. MetaNetX MNXR103049.
- O2 + cysteamine -> H+ + hypotaurine in the extracellular. Cysteamine:Oxygen Oxidoreductase, Extracellular, no gene assigned. Rhea 14410, 14409; MetaNetX MNXR96988.
- Na+ [extracellular] + pantothenate [extracellular] -> Na+ [cytosol] + pantothenate [cytosol]. MAR04721, encoded by SLC5A6. PMID 10334869, 12603856, 17024033, 9516450. MetaNetX MNXR103054.
- pantothenate [extracellular] <-> pantothenate [cytosol]. Transport of (R)-Pantothenate, no gene assigned. PMID 21749321. MetaNetX MNXR103051.
- ATP [cytosol] + H2O [cytosol] + 2 Na+ [extracellular] + pantothenate [extracellular] -> ADP [cytosol] + H+ [cytosol] + 2 Na+ [cytosol] + pantothenate [cytosol] + Pi [cytosol]. MAR08930, encoded by SLC5A6. MetaNetX MNXR103055.
- 2 Na+ [extracellular] + pantothenate [extracellular] -> 2 Na+ [cytosol] + pantothenate [cytosol]. MAR09607, encoded by SLC5A6.
- ATP [cytosol] + H2O [cytosol] + Na+ [extracellular] + pantothenate [extracellular] -> ADP [cytosol] + H+ [cytosol] + Na+ [cytosol] + pantothenate [cytosol] + Pi [cytosol]. Pantothenate Sodium Symporter Ii, encoded by SLC5A6. PMID 10329687, 10334869, 12646417, 15561972, 9516450. MetaNetX MNXR103055.
- PPi [cytosol] <-> PPi [mitochondria]. Diphopshate Transporter, Mitochondrial, no gene assigned. MetaNetX MNXR103112. added during gap-filling.
- ubiquinol [cytosol] <-> ubiquinol [extracellular]. Transport of Ubiquinol into Lymph, no gene assigned. PMID 17482886. MetaNetX MNXR103390.
- S-Sulfo-L-Cysteine [cytosol] <-> S-Sulfo-L-Cysteine [extracellular]. Secretion of Sulfocysteine into Extracellular Space, no gene assigned. PMID 2621485. MetaNetX MNXR104356.
- ubiquinol [mitochondria] <-> ubiquinol [cytosol]. Transport of Ubiquinol into Cytosol, no gene assigned. MetaNetX MNXR103390.
- ubiquinone [cytosol] <-> ubiquinone [mitochondria]. Transport of Ubiquinone into Mitochondria, no gene assigned. MetaNetX MNXR97066.
- 4-hydroxyphenylpyruvate [extracellular] <-> 4-hydroxyphenylpyruvate [cytosol]. Transport of 3- (4-Hydroxyphenyl)Pyruvate, no gene assigned. MetaNetX MNXR94846.
- 4-hydroxyphenylpyruvate [cytosol] + H+ [cytosol] <-> 4-hydroxyphenylpyruvate [mitochondria] + H+ [mitochondria]. MAR06781, no gene assigned. MetaNetX MNXR94845.
- 3-methyl-2-oxobutyrate [extracellular] <-> 3-methyl-2-oxobutyrate [cytosol]. Transport of 3-Methyl-2-Oxobutanoate, no gene assigned. MetaNetX MNXR94924.
- 3-methyl-2-oxobutyrate [cytosol] <-> 3-methyl-2-oxobutyrate [mitochondria]. MAR03746, no gene assigned.
- 3-methyl-2-oxobutyrate [cytosol] + H+ [cytosol] -> 3-methyl-2-oxobutyrate [mitochondria] + H+ [mitochondria]. 3-Methyl-2-Oxobutanoate Mitochondrial Transport via Proton Symport, no gene assigned. PMID 8428987. MetaNetX MNXR94923.
- 2-oxo-3-methylvalerate [extracellular] <-> 2-oxo-3-methylvalerate [cytosol]. Transport of 3-Methyl-2-Oxopentanoate, no gene assigned. MetaNetX MNXR94926.
- 2-oxo-3-methylvalerate [cytosol] + H+ [cytosol] -> 2-oxo-3-methylvalerate [mitochondria] + H+ [mitochondria]. MAR08093, no gene assigned. MetaNetX MNXR94927.
- 4-methyl-2-oxopentanoate [extracellular] <-> 4-methyl-2-oxopentanoate [cytosol]. Transport of 4-Methyl-2-Oxopentanoate, no gene assigned. MetaNetX MNXR95035.
- 4-methyl-2-oxopentanoate [cytosol] + H+ [cytosol] -> 4-methyl-2-oxopentanoate [mitochondria] + H+ [mitochondria]. MAR08099, no gene assigned. MetaNetX MNXR95034.
- 5-methylthioadenosine [extracellular] <-> 5-methylthioadenosine [cytosol]. Transport of 5-S-Methyl-5-Thioadenosine, no gene assigned. MetaNetX MNXR95087.
- 2 Na+ [extracellular] + 5-oxoproline [extracellular] <-> 5-oxoproline [cytosol] + 2 Na+ [cytosol]. Transport of 5-Oxoprolinate, no gene assigned. MetaNetX MNXR95092.
- SAH [extracellular] <-> SAH [cytosol]. Transport of S-Adenosyl-L-Homocysteine, no gene assigned. MetaNetX MNXR95626.
- AICAR [extracellular] <-> AICAR [cytosol]. Transport of 5-Amino-1- (5-Phospho-D-Ribosyl)Imidazole-4-Carboxamide (EC 1.1.1.44), no gene assigned. MetaNetX MNXR95641.
- anthranilate [extracellular] <-> anthranilate [cytosol]. Transport of Anthranilate, no gene assigned. MetaNetX MNXR95845.
- N-carbamoyl-L-aspartate [extracellular] <-> N-carbamoyl-L-aspartate [cytosol]. Transport of N-Carbamoyl-L-Aspartate, no gene assigned. MetaNetX MNXR96462.
- Na+ [extracellular] + glyceraldehyde [extracellular] <-> glyceraldehyde [cytosol] + Na+ [cytosol]. Transport of Glyceraldehyde, no gene assigned.
- 3-hydroxyanthranilate [extracellular] <-> 3-hydroxyanthranilate [cytosol]. Transport of 3-Hydroxyanthranilate, no gene assigned.
- 2-phospho-D-glycerate [extracellular] <-> 2-phospho-D-glycerate [cytosol]. Transport of 2-Phospho-D-Glycerate, no gene assigned.
- phosphocholine [extracellular] <-> phosphocholine [cytosol]. Transport of Choline Phosphate, no gene assigned.
- phosphocholine [cytosol] <-> phosphocholine [lysosome]. MAR08244, no gene assigned. MetaNetX MNXR96707.
- phosphocholine [cytosol] <-> phosphocholine [Golgi apparatus]. MAR08243, no gene assigned. MetaNetX MNXR96703.
- phosphocholine [cytosol] <-> phosphocholine [nucleus]. Choline Phosphate Intracellular Transport, no gene assigned.
- L-cystathionine [extracellular] <-> L-cystathionine [cytosol]. Transport of Cystine, no gene assigned.
- L-cystathionine [cytosol] <-> L-cystathionine [mitochondria]. MAR03921, no gene assigned.
- dimethylglycine [extracellular] <-> dimethylglycine [cytosol]. Transport of Dimethylglycine, no gene assigned.
- dimethylglycine [cytosol] <-> dimethylglycine [mitochondria]. MAR08438, no gene assigned. MetaNetX MNXR97522.
- fumarate [extracellular] <-> fumarate [cytosol]. Transport of Fumarate, no gene assigned. MetaNetX MNXR99715.
- fumarate [cytosol] + Pi [mitochondria] -> fumarate [mitochondria] + Pi [cytosol]. MAR03971, encoded by SLC25A10. MetaNetX MNXR99716.
- sn-glycerol-3-PC [extracellular] <-> sn-glycerol-3-PC [cytosol]. Transport of Glycerophosphocholine, no gene assigned. MetaNetX MNXR99874.
- glucuronate [extracellular] <-> glucuronate [cytosol]. Transport of D-Glucuronate, no gene assigned.
- glucuronate [cytosol] + H+ [cytosol] <-> glucuronate [lysosome] + H+ [lysosome]. MAR08887, encoded by SLC17A5. MetaNetX MNXR100234.
- glucuronate [cytosol] -> glucuronate [endoplasmic reticulum]. MAR08886, no gene assigned. MetaNetX MNXR100235.
- xanthine [extracellular] <-> xanthine [cytosol]. Transport of Xanthine, no gene assigned. MetaNetX MNXR105226.
- xanthine [cytosol] <-> xanthine [peroxisome]. MAR04647, no gene assigned.
- xanthosine-5-phosphate [extracellular] <-> xanthosine-5-phosphate [cytosol]. Transport of XMP, no gene assigned.
- xanthosine [extracellular] <-> xanthosine [cytosol]. Transport of Xanthosine, no gene assigned.
- 3-phospho-D-glycerate [extracellular] <-> 3-phospho-D-glycerate [cytosol]. Transport of 3-Phospho-D-Glycerate, no gene assigned.
- 3-phospho-D-glycerate [cytosol] <-> 3-phospho-D-glycerate [mitochondria]. MAR04367, no gene assigned. PMID 4358819. MetaNetX MNXR94974.
- UDP-glucuronate [extracellular] <-> UDP-glucuronate [cytosol]. Transport of UDP-Glucuronate, no gene assigned.
- UDP-glucuronate [cytosol] + UDP-N-acetylglucosamine [cytosol] -> 2 H+ [cytosol] + hyaluronan biosynthesis, precursor 1 [extracellular] + 2 UDP [cytosol]. MAR07568 (EC 2.4.1.212), encoded by HAS3 or HAS1 or HAS2. MetaNetX MNXR100558.
- hyaluronan biosynthesis, precursor 1 [extracellular] + UDP-glucuronate [cytosol] + UDP-N-acetylglucosamine [cytosol] -> 2 H+ [cytosol] + hyaluronate [extracellular] + 2 UDP [cytosol]. MAR07569 (EC 2.4.1.212), encoded by HAS3 or HAS1 or HAS2. MetaNetX MNXR100559.
- hyaluronate [extracellular] -> hyaluronate [lysosome]. MAR07570, no gene assigned. MetaNetX MNXR100564.
- sn-glycerol-3-phosphate [extracellular] <-> sn-glycerol-3-phosphate [cytosol]. Transport of Glycerophosphoric Acid, no gene assigned.
- Pi [mitochondria] + sn-glycerol-3-phosphate [cytosol] -> Pi [cytosol] + sn-glycerol-3-phosphate [mitochondria]. MAR06389, encoded by SLC37A1. PMID 12811562. MetaNetX MNXR100321.
- sn-glycerol-3-phosphate [cytosol] -> sn-glycerol-3-phosphate [mitochondria]. MAR08891, no gene assigned. MetaNetX MNXR100308.
- sn-glycerol-3-phosphate [cytosol] <-> sn-glycerol-3-phosphate [peroxisome]. MAR05414, no gene assigned. PMID 17045662. MetaNetX MNXR100308.
- Glycerol 2-Phosphate <-> sn-glycerol-3-phosphate in the cytosol. Formation of Glycerol-3-Phosphate (EC 3.1.1.4), no gene assigned. PMID 182119, 3829393.
- nicotinate ribonucleotide [extracellular] <-> nicotinate ribonucleotide [cytosol]. Transport of Nicotinate D-Ribonucleotide, no gene assigned.
- nicotinate ribonucleotide [cytosol] <-> nicotinate ribonucleotide [nucleus]. MAR04275, no gene assigned. MetaNetX MNXR101961.
- orotidine-5-phosphate [extracellular] <-> orotidine-5-phosphate [cytosol]. Transport of Orotidylic Acid, no gene assigned.
- ATP [cytosol] + H2O [cytosol] + heme [cytosol] -> ADP [cytosol] + H+ [cytosol] + heme [extracellular] + Pi [cytosol]. Heme Transport by ABCg2, encoded by ABCG2.
- argininosuccinate [cytosol] -> argininosuccinate [extracellular]. Transport of L-Arginosuccinic Acid, no gene assigned.
- Na+ [cytosol] + O-propanoylcarnitine [cytosol] -> Na+ [extracellular] + O-propanoylcarnitine [extracellular]. Transport of O-Propanoylcarnitine, encoded by SLC22A5.
- O-propanoylcarnitine [cytosol] <-> O-propanoylcarnitine [extracellular]. Transport of O-Propanoylcarnitine, Sodium Symport, no gene assigned.
- azelaic acid [cytosol] <-> azelaic acid [extracellular]. Transport of Azelaic Acid (C08261, Azelate), Extracellular, no gene assigned.
- 3-Methyl-Thio-Propionate [cytosol] -> 3-Methyl-Thio-Propionate [extracellular]. Secretion of 3-Methyl-Thio-Propionate (EC 3.1.1.3), no gene assigned. PMID 3899101, 3085650, 1770796, 3689352.
- (9E)-octadecenoylcarnitine [cytosol] + Na+ [cytosol] <-> Na+ [extracellular] + (9E)-octadecenoylcarnitine [extracellular]. Transport of Elaidic Carnitine, Sodium Symport (EC 3.1.1.4), no gene assigned.
- (9E)-octadecenoylcarnitine [cytosol] <-> (9E)-octadecenoylcarnitine [extracellular]. Transport of Elaidic Carnitine by Diffusion, no gene assigned.
- H+ [cytosol] + Phenyllactate [cytosol] <-> H+ [extracellular] + Phenyllactate [extracellular]. Transport of Phenyl Lactate (EC 3.1.1.4), no gene assigned.
- 21-hydroxypregnenolone [cytosol] + ATP [cytosol] + H2O [cytosol] -> ADP [cytosol] + H+ [cytosol] + Pi [cytosol] + 21-hydroxypregnenolone [extracellular]. Transport of 21-Hydroxypregnenolone, Active Transport (EC 3.1.1.4), no gene assigned.
- 21-hydroxypregnenolone [cytosol] <-> 21-hydroxypregnenolone [extracellular]. Transport of 21-Hydroxypregnenolone, Diffusion (EC 3.1.1.4), no gene assigned.
- 4-hydroxyphenyllactate [cytosol] + H+ [cytosol] <-> H+ [extracellular] + 4-hydroxyphenyllactate [extracellular]. Transport of 3- (4-Hydroxyphenyl)Lactate (EC 3.1.1.4), no gene assigned.
- 3-(3-Hydroxy-Phenyl)Propionate Hydroxy Derivative Glucuronide [cytosol] <-> 3-(3-Hydroxy-Phenyl)Propionate Hydroxy Derivative Glucuronide [extracellular]. Transport of 3- (3-Hydroxy-Phenyl)Propionate Hydroxy Derivative Glucuronide into Urine (EC 3.1.1.4), no gene assigned. PMID 11375750.
- hydracrylate [cytosol] <-> hydracrylate [extracellular]. Transpot of 3-Hydroxypropionate (EC 3.1.1.4), no gene assigned.
- 3-methoxytyramine [cytosol] <-> 3-methoxytyramine [extracellular]. Transport of 3-Methoxytyramine, Diffusion (EC 3.1.1.4), no gene assigned.
- 3-ureidoisobutyrate [cytosol] <-> 3-ureidoisobutyrate [extracellular]. Transport of 3-Ureidoisobutyrate, Diffusion (EC 3.1.1.4), no gene assigned.
- 4-acetamidobutanoate [extracellular] <-> 4-acetamidobutanoate [cytosol]. Diffusion of 4-Acetamidobutanoate (EC 3.1.1.4), no gene assigned.
- gamma-butyrobetaine [cytosol] + Na+ [cytosol] <-> Na+ [extracellular] + gamma-butyrobetaine [extracellular]. Transport of 4- (Trimethylammonio)Butanoate, Sodium Symport (EC 3.1.1.4), no gene assigned.
- gamma-butyrobetaine [cytosol] + H+ [cytosol] <-> H+ [extracellular] + gamma-butyrobetaine [extracellular]. Transport of 4- (Trimethylammonio)Butanoate, Proton Symport (EC 3.1.1.4), no gene assigned.
- 5,6-Dihydrouracil [cytosol] + Na+ [cytosol] <-> Na+ [extracellular] + 5,6-Dihydrouracil [extracellular]. Transport of 5, 6-Dihydrouracil, Sodium Symport (EC 3.1.1.4), no gene assigned.
- 5,6-Dihydrouracil [cytosol] <-> 5,6-Dihydrouracil [extracellular]. Transport of 5, 6-Dihydrouracil, Diffusion (EC 3.1.1.4), no gene assigned.
- 5(S)-HPETE [cytosol] + ATP [cytosol] + H2O [cytosol] -> ADP [cytosol] + H+ [cytosol] + Pi [cytosol] + 5(S)-HPETE [extracellular]. Transport of 5(S)-HPETE, Active Transport (EC 3.1.1.4), no gene assigned. PMID 9831619, 5555776, 23104810.
- 5(S)-HPETE [cytosol] <-> 5(S)-HPETE [extracellular]. Transport of 5(S)-HPETE, Diffusion (EC 3.1.1.4), no gene assigned.
- D-Arabitol [extracellular] <-> D-Arabitol [cytosol]. D-Arabitol Transport via Diffusion (EC 3.1.1.4), no gene assigned.
- H+ [extracellular] + D-Arabitol [extracellular] <-> H+ [cytosol] + D-Arabitol [cytosol]. D-Arabitol Transport in via Proton Symporter (EC 3.1.1.4), no gene assigned. MetaNetX MNXR95189.
- N-acetyl-L-glutamate [cytosol] <-> N-acetyl-L-glutamate [extracellular]. Transport of N-Acetyl-L-Glutamate, Diffusion (EC 3.1.1.4), no gene assigned.
- Acetyl-Glycine [mitochondria] <-> Acetyl-Glycine [cytosol]. Intra-Cellular Transport of Acetyl-Glycine (EC 3.1.1.4), no gene assigned. PMID 24816252.
- Acetyl-Glycine [cytosol] <-> Acetyl-Glycine [extracellular]. Extracellular Transport of Acetyl-Glycine (EC 3.1.1.4), no gene assigned. PMID 24816252.
- Acetyl-L-Lysine [mitochondria] <-> Acetyl-L-Lysine [cytosol]. Intracellular Transport of Acetyl-Lysine (EC 3.1.1.4), no gene assigned.
- Acetyl-L-Lysine [cytosol] <-> Acetyl-L-Lysine [extracellular]. Transport of Acetyl-Lysine, Extracellular (EC 3.1.1.4), no gene assigned.
- N-acetylornithine [cytosol] <-> N-acetylornithine [extracellular]. Diffusion of N(2)-Acetyl-L-Ornithine (EC 3.1.1.4), no gene assigned.
- Acetyl-Threonine [mitochondria] <-> Acetyl-Threonine [cytosol]. Intra-Cellular Transport of Acetyl-Threonine (EC 3.1.1.4), no gene assigned. PMID 24816252.
- Acetyl-Threonine [cytosol] <-> Acetyl-Threonine [extracellular]. Extracellular Transport of Acetyl-Threonine (EC 3.1.1.4), no gene assigned. PMID 24816252.
- Adipic Acid [cytosol] <-> Adipic Acid [extracellular]. Transport of Adipic Acid, Diffusion (EC 3.1.1.4), no gene assigned. PMID 20086080, 16829065, 19801636, 10446294.
- 2-Hydroxyadipic Acid [cytosol] <-> 2-Hydroxyadipic Acid [extracellular]. Secretion of 2-Hydroxyadipic Acid (EC 3.1.1.4), no gene assigned.
- allantoin [cytosol] <-> allantoin [extracellular]. Transport of Allantoin (EC 3.1.1.4), no gene assigned. MetaNetX MNXR95771.
- SAM [cytosol] <-> SAM [extracellular]. Transport of S-Adenosyl-L-Methionine, Paracellular Transport (EC 3.1.1.4), no gene assigned. PMID 15901349.

Subsystem: Transport reactions